Cardiolipin Biosynthesis CL(10:0/16:1(9Z)/20:0/22:0) (PW005564)

Organism: Saccharomyces cerevisiae S288C
Source: YMDB

Reactions of these enzymes among the pathway's metabolites
1. PA(10:0/16:1(9Z)) + Hydrogen Ion + Cytidine triphosphate => Pyrophosphate + CDP-DG(10:0/16:1(9Z)); enzyme: Phosphatidate cytidylyltransferase (CDS1), Phosphatidate cytidylyltransferase, mitochondrial (TAM41)
2. CDP-DG(10:0/16:1(9Z)) + Glycerol 3-phosphate => PGP(16:0/16:0) + Hydrogen Ion + Cytidine monophosphate; enzyme: CDP-diacylglycerol--glycerol-3-phosphate 3-phosphatidyltransferase (PGS1)
3. PGP(16:0/16:0) + water => phosphate + PG(16:0/16:0); enzyme: Phosphatidylglycerophosphatase GEP4, mitochondrial (GEP4)
4. PG(16:0/16:0) + CDP-DG(20:0/22:0) => Cytidine monophosphate + Hydrogen Ion + CL(10:0/16:1(9Z)/20:0/22:0); enzyme: Cardiolipin synthase (CRD1)
5. CL(10:0/16:1(9Z)/20:0/22:0) => 1-MLCL(0:0/10:0/16:1(9Z)/20:0); enzyme: Cld1p (N1P9W4)
6. 2-MLCL(10:0/16:1(9Z)/20:0/0:0) => CL(10:0/16:1(9Z)/20:0/22:0); enzyme: Taz1p (N1NWI7)

Proteins
Probable 1-acyl-sn-glycerol-3-phosphate acyltransferase (SLC1, YDL052C, P33333); Glycerol-3-phosphate O-acyltransferase 1 (GPT1, YBL011W, P32784); Glycerol-3-phosphate O-acyltransferase 2 (GPT2, YKR067W, P36148); Lysophospholipid acyltransferase (ALE1, YOR175C, Q08548); CDP-diacylglycerol--glycerol-3-phosphate 3-phosphatidyltransferase (PGS1, YCL004W, P25578); Phosphatidate cytidylyltransferase (CDS1, YBR029C, P38221); Cardiolipin synthase (CRD1, YDL142C, Q07560); Lipase 5 (TGL5, YOR081C, Q12043); Lipase 4 (TGL4, YKR089C, P36165); Phosphatidylglycerophosphatase GEP4, mitochondrial (GEP4, YHR100C, P38812); Taz1p (N1NWI7); Cld1p (N1P9W4); Mitochondrial distribution and morphology protein 35 (MDM35, YKL053C-A, O60200); Mitochondrial distribution and morphology protein 10 (MDM10, YAL010C, P18409); Maintenance of mitochondrial morphology protein 1 (MMM1, YLL006W, P41800); Mitochondrial distribution and morphology protein 34 (MDM34, YGL219C, P53083); Phosphatidate cytidylyltransferase, mitochondrial (TAM41, YGR046W, P53230); Protein UPS1, mitochondrial (UPS1, YLR193C, Q05776); Lysophosphatidic acid:oleoyl-CoA acyltransferase 1 (LOA1, YPR139C, Q06508); Mitochondrial distribution and morphology protein 12 (MDM12, YOL009C, Q92328)

Metabolites
Coenzyme A; Glycerol 3-phosphate; Pyrophosphate; LPA(16:0/0:0); Cytidine triphosphate; Palmityl-CoA; Dihydroxyacetone phosphate; Cytidine monophosphate; NADPH; NADP; hexadec-2-enoyl-CoA; palmitoyl-CoA; hydron; water; phosphate; PA(16:0/16:1(9Z)); CL(10:0/16:1(9Z)/20:0/22:0); 1-MLCL(0:0/10:0/16:1(9Z)/20:0); 2-MLCL(10:0/16:1(9Z)/20:0/0:0); CDP-DG(10:0/16:1(9Z)); CDP-DG(20:0/22:0); PA(10:0/16:1(9Z)); PGP(16:0/16:0); PG(16:0/16:0); Glycerone phosphate